KBase model GCF_001447335.1: Valine, leucine and isoleucine degradation
Organism: Aeromonas schubertii
22 reactions and 20 genes.
The model file names no subsystems; reactions are grouped by the subsystem or pathway that their identifiers have in BiGG, VMH, KEGG or MetaCyc, so a group may be only a fragment of its pathway.

1. (2S,3S)-3-hydroxy-2-methylbutanoyl-CoA:NAD+ oxidoreductase, EC 1.1.1.178, 1.1.1.35
   NAD + 2-methyl-3-hydroxy-butyryl-CoA <=> NADH + H+ + 2-Methylacetoacetyl-CoA  (cytosol)
   Genes: WL1483_RS09810 and WL1483_RS00245

2. acetyl-CoA:propanoyl-CoA 2-C-acetyltransferase, EC 2.3.1.16, 2.3.1.9
   Acetyl-CoA + Propionyl-CoA <=> CoA + 2-Methylacetoacetyl-CoA  (cytosol)
   Genes: WL1483_RS09805 and WL1483_RS00240 and WL1483_RS11365

3. 2-methylpropanoyl-CoA:enzyme N6-(dihydrolipoyl)lysine S-(2-methylpropanoyl)transferase, EC 2.3.1.168
   Dihydrolipoamide + Isobutyryl-CoA <=> CoA + S-(2-Methylpropionyl)-dihydrolipoamide  (cytosol)
   Genes: WL1483_RS08165

4. rxn07431, EC 1.2.4.4
   Lipoamide + 2-Methyl-1-hydroxypropyl-TPP <=> TPP + S-(2-Methylpropionyl)-dihydrolipoamide  (cytosol)
   Genes: WL1483_RS08160 and WL1483_RS08155

5. rxn07434, EC 1.2.4.4
   TPP + H+ + 3MOP => CO2 + 2-Methyl-1-hydroxybutyl-TPP  (cytosol)
   Genes: WL1483_RS08160 and WL1483_RS08155

6. rxn07435, EC 1.2.4.4
   Lipoamide + 2-Methyl-1-hydroxybutyl-TPP <=> TPP + S-(2-Methylbutanoyl)-dihydrolipoamide-E  (cytosol)
   Genes: WL1483_RS08160 and WL1483_RS08155

7. rxn07433, EC 1.2.4.4
   Lipoamide + 3-Methyl-1-hydroxybutyl-TPP <=> TPP + S-(3-Methylbutanoyl)-dihydrolipoamide-E  (cytosol)
   Genes: WL1483_RS08155 and WL1483_RS08160

8. rxn07430, EC 1.2.4.4
   TPP + H+ + 3-Methyl-2-oxobutanoate => CO2 + 2-Methyl-1-hydroxypropyl-TPP  (cytosol)
   Genes: WL1483_RS08155 and WL1483_RS08160

9. rxn07432, EC 1.2.4.4
   TPP + H+ + 4MOP => CO2 + 3-Methyl-1-hydroxybutyl-TPP  (cytosol)
   Genes: WL1483_RS08160 and WL1483_RS08155

10. 3-methylbutanoyl-CoA:enzyme N6-(dihydrolipoyl)lysine S-(3-methylbutanoyl)transferase, EC 2.3.1.168
   Dihydrolipoamide + Isovaleryl-CoA <=> CoA + S-(3-Methylbutanoyl)-dihydrolipoamide-E  (cytosol)
   Genes: WL1483_RS08165

11. (S)-2-methylbutanoyl-CoA:enzyme N6-(dihydrolipoyl)lysine S-(2-methylbutanoyl)transferase, EC 2.3.1.168
   Dihydrolipoamide + 2-Methylbutyryl-CoA <=> CoA + S-(2-Methylbutanoyl)-dihydrolipoamide-E  (cytosol)
   Genes: WL1483_RS08165

12. (S)-3-Hydroxy-3-methylglutaryl-CoA hydro-lyase (trans-3-methylglutaconyl-CoA-forming), EC 4.2.1.18
   HMG-CoA <=> H2O + 3-Methylglutaconyl-CoA  (cytosol)
   Genes: WL1483_RS13010

13. 3-Methylcrotonoyl-CoA:carbon-dioxide ligase (ADP-forming), EC 6.4.1.4
   ATP + H2CO3 + Dimethylacryloyl-CoA <=> ADP + Phosphate + H+ + 3-Methylglutaconyl-CoA  (cytosol)
   Genes: WL1483_RS13015 or WL1483_RS13005

14. L-Isoleucine:2-oxoglutarate aminotransferase, EC 2.6.1.42
   2-Oxoglutarate + L-Isoleucine <=> L-Glutamate + 3MOP  (cytosol)
   Genes: WL1483_RS19930

15. L-Valine:2-oxoglutarate aminotransferase, EC 2.6.1.42, 2.6.1.6
   2-Oxoglutarate + L-Valine <=> L-Glutamate + 3-Methyl-2-oxobutanoate  (cytosol)
   Genes: WL1483_RS19930

16. L-Leucine:2-oxoglutarate aminotransferase, EC 2.6.1.42, 2.6.1.6, 2.6.1.67
   2-Oxoglutarate + L-Leucine <=> L-Glutamate + 4MOP  (cytosol)
   Genes: WL1483_RS19930

17. (S)-3-Hydroxyisobutyryl-CoA hydro-lyase, EC 4.2.1.17
   H2O + Methacrylyl-CoA <=> (S)-3-Hydroxyisobutyryl-CoA  (cytosol)
   Genes: WL1483_RS00245 and WL1483_RS12985 and WL1483_RS09810 and WL1483_RS04400 and WL1483_RS14075

18. (S)-3-Hydroxyisobutyryl-CoA hydrolase, EC 3.1.2.4
   H2O + (S)-3-Hydroxyisobutyryl-CoA => CoA + H+ + 3-Hydroxyisobutyrate  (cytosol)
   Genes: WL1483_RS12980

19. (2S,3S)-3-Hydroxy-2-methylbutanoyl-CoA hydro-liase, EC 4.2.1.17
   2-methyl-3-hydroxy-butyryl-CoA <=> H2O + Tiglyl-CoA  (cytosol)
   Genes: WL1483_RS00245 and WL1483_RS12985 and WL1483_RS09810 and WL1483_RS04400 and WL1483_RS14075

20. Branched-chain acyl-CoA dehydrogenase, EC 1.3.99.12
   FADH2 + Tiglyl-CoA => FAD + H+ + 2-Methylbutyryl-CoA  (cytosol)
   Genes: WL1483_RS12990

21. 3-Methylbutanoyl-CoA:(acceptor) 2,3-oxidoreductase, EC 1.3.8.4, 1.3.99.10, 1.3.99.3
   FADH2 + Dimethylacryloyl-CoA => FAD + H+ + Isovaleryl-CoA  (cytosol)
   Genes: WL1483_RS13000

22. L-Alanine:3-oxopropanoate aminotransferase, EC 2.6.1.18
   L-Alanine + 3-Oxo-2-methylpropanoate <=> Pyruvate + L-3-Amino-isobutyrate  (cytosol)
   Genes: WL1483_RS19755 and WL1483_RS21145